Reactions with no subsystem in Salmonella enterica subsp enterica serovar Heidelberg str CFSAN00322
Subsystem of AGORA2 Salmonella enterica subsp enterica serovar Heidelberg str CFSAN00322, a genome-scale metabolic model of Salmonella enterica subsp enterica serovar Heidelberg str CFSAN00322, version 2.01. It holds 31 reactions and 18 genes.

reaction | equation | compartment | EC | gene rule | PMID
ATP synthase (four protons for one ATP), periplasmatic | ADP [cytosol] + 4 H+ [periplasm] + phosphate [cytosol] → ATP [cytosol] + H2O [cytosol] + 3 H+ [cytosol] | several | - | - | -
cytochrome oxidase bd (ubiquinol-8: 2 protons), periplasmatic | 2 H+ [cytosol] + 0.5 O2 [cytosol] + Ubiquinol-8 [cytosol] → H2O [cytosol] + 2 H+ [periplasm] + Ubiquinone-8 [cytosol] | several | - | - | -
formate dehydrogenase (quinone-8: 2 protons), periplasmatic | Formate [cytosol] + 3 H+ [cytosol] + Ubiquinone-8 [cytosol] → CO2 [cytosol] + 2 H+ [periplasm] + Ubiquinol-8 [cytosol] | several | - | - | -
frdo | Reduced ferredoxin + NADP+ → Oxidized ferredoxin + H+ + NADPH | cytosol | 1.18.1.2 | CFSAN00322_RS36530 | -
hydrogenase (ubiquinone-8: 2 protons), periplasmatic | Hydrogen [cytosol] + 2 H+ [cytosol] + Ubiquinone-8 [cytosol] → 2 H+ [periplasm] + Ubiquinol-8 [cytosol] | several | - | - | -
NADH dehydrogenase (ubiquinone-8 ) | H+ + NADH + Ubiquinone-8 → NAD+ + Ubiquinol-8 | cytosol | 1.6.5.3 | CFSAN00322_RS29200 | -
NADH dehydrogenase (ubiquinone-8 & 3.5 protons), periplasmatic | 4.5 H+ [cytosol] + NADH [cytosol] + Ubiquinone-8 [cytosol] → 3.5 H+ [periplasm] + NAD+ [cytosol] + Ubiquinol-8 [cytosol] | several | - | - | -
Nitrate reductase (Ubiquinol-8), periplasmatic | 2 H+ [cytosol] + Nitrate [cytosol] + Ubiquinol-8 [cytosol] → H2O [cytosol] + 2 H+ [periplasm] + Nitrite [cytosol] + Ubiquinone-8 [cytosol] | several | - | - | -
nitrite Reductase (NADH) | 5 H+ + 3 NADH + Nitrite → 2 H2O + 3 NAD+ + Ammonium | cytosol | 1.7.1.15 | 1182164.3.3417_50.peg or 1182164.3.3418_51.peg | -
Nitrite reductase (NADP) | 5 H+ + 3 NADPH + Nitrite → 2 H2O + 3 NADP+ + Ammonium | cytosol | 1.7.1.4 | 1182164.3.3417_50.peg or 1182164.3.3418_51.peg | -
Cytochrome c nitrite reductase | 6 Ferricytochrome c + 2 H2O + Ammonium ⇌ 6 Ferrocytochrome C + 8 H+ + Nitrite | cytosol | 1.7.2.2 | CFSAN00322_RS38775 | -
Respiratory nitrate reductase, periplasmic (Ubiquinol), periplasmatic | Nitrate [periplasm] + Ubiquinol-8 [cytosol] → H2O [periplasm] + Nitrite [periplasm] + Ubiquinone-8 [cytosol] | several | - | - | -
Ammonia-forming cytochrome c nitrite reductase, periplasmic (Menaquinol), periplasmatic | 2 H+ [periplasm] + 3 Menaquinol 8 [cytosol] + Nitrite [periplasm] → 2 H2O [periplasm] + 3 Menaquinone 8 [cytosol] + Ammonium [periplasm] | several | - | - | -
Hydrogenase (menaquinone8: 2 protons), periplasmatic | Hydrogen [cytosol] + 2 H+ [cytosol] + Menaquinone 8 [cytosol] → 2 H+ [periplasm] + Menaquinol 8 [cytosol] | several | - | - | -
Cytochrome oxidase, proton pump (Menaquinol), periplasmatic | 4 H+ [cytosol] + Menaquinol 8 [cytosol] + 0.5 O2 [cytosol] → H2O [cytosol] + 4 H+ [periplasm] + Menaquinone 8 [cytosol] | several | - | - | -
NADH dehydrogenase (menaquinone-8 & 0 protons) | H+ + Menaquinone 8 + NADH → Menaquinol 8 + NAD+ | cytosol | 1.6.5.3 | CFSAN00322_RS29200 | -
cytochrome oxidase bd (menaquinol-8: 2 protons), periplasmatic | 2 H+ [cytosol] + Menaquinol 8 [cytosol] + 0.5 O2 [cytosol] → H2O [cytosol] + 2 H+ [periplasm] + Menaquinone 8 [cytosol] | several | - | - | -
bio1 | 0.0030965 10-Formyltetrahydrofolate + 0.0030965 2-Demethylmenaquinone 8 + 0.0030965 5-Methyltetrahydrofolate + 0.0030965 acyl carrier protein + 0.025011 Peptidoglycan polymer (n subunits) + 0.0030965 Adenosylcobalamin + 0.42793 L-alanine + 0.0030965 S-Adenosyl-L-methionine + 0.2467 L-arginine + 0.20083 L-asparagine + 0.20083 L-aspartate + 40.1102 ATP + 0.0030965 calcium(2+) + 0.0030965 Chloride + 0.010648 cardiolipin (tetraoctadecanoyl, n-C18:0) + 0.010648 cardiolipin (14-methyl-hexadecanoyl, anteiso-C17) + 0.010648 cardiolipin (15-methyl-hexadecanoyl, iso-C17) + 0.0030965 CoA + 0.0030965 Co2+ + 0.025011 core oligosaccharide lipid A + 0.084104 CTP + 0.0030965 Cu2+ + 0.076147 L-cysteine + 0.015348 dATP + 0.016693 dCTP + 0.016693 dGTP + DNA replication + 0.02504 dTDP-L-rhamnose + 0.015348 dTTP + 0.0030965 FAD + 0.0030965 Fe2+ + 0.0030965 Fe3+ + 0.21909 L-glutamine + 0.21909 L-glutamate + 0.50987 Glycine + 0.0030965 Reduced glutathione + 0.13541 GTP + 35.5403 H2O + 0.079264 L-histidine + 0.2418 L-isoleucine + 0.0030965 potassium + 0.02504 KDO(2)-lipid IV(A) with laurate + 0.37539 L-leucine + 0.28544 L-lysine + 0.1278 L-methionine + 0.0030965 magnesium + 0.0030965 Mn2+ + 0.0030965 Menaquinone 8 + 0.0030965 NAD+ + 0.0030965 NADP+ + 0.010648 phosphatidylethanolamine (dioctadecanoyl, n-C18:0) + 0.010648 Phosphatidylethanolamine (14-methyl-hexadecanoyl, anteiso-C17) + 0.010648 Phosphatidylethanolamine (15-methyl-hexadecanoyl, iso-C17) + 0.010648 Phosphatidylglycerol (dioctadecanoyl, n-C18:0) + 0.010648 Phosphatidylglycerol (14-methyl-hexadecanoyl, anteiso-C17) + 0.010648 Phosphatidylglycerol (15-methyl-hexadecanoyl, iso-C17) + 0.15452 L-phenylalanine + 0.0030965 Protoheme + 0.18435 L-proline + Protein biosynthesis + 0.0030965 Putrescine + 0.0030965 Pyridoxal 5-phosphate + 0.0030965 Ubiquinone-8 + 0.0030965 Riboflavin + RNA transcription + 0.17946 L-serine + 0.0030965 Siroheme + 0.0030965 sulfate + 0.0030965 Spermidine + 0.0030965 5,6,7,8-Tetrahydrofolate + 0.0030965 Thiamine diphosphate + 0.21107 L-threonine + 0.047202 L-tryptophan + 0.12068 L-tyrosine + 0.025011 Undecaprenyl diphosphate + 0.090832 UTP + 0.35223 L-valine + 0.0030965 Zinc → 0.025011 Peptidoglycan polymer (n-1 subunits) + 40 ADP + 0.0030965 apoprotein + Produced biomass + 0.0030965 Cobinamide + 0.0030965 5,6-Dimethylbenzimidazole + 40 H+ + 39.9969 phosphate + 0.4846 Diphosphate | cytosol | - | - | -
Dimethyl sulfoxide reductase (Menaquinol 8) | Dimethyl sulfoxide + Menaquinol 8 → Dimethyl sulfide + H2O + Menaquinone 8 | cytosol | 1.8.5.3 | (CFSAN00322_RS25935 or CFSAN00322_RS40905 or CFSAN00322_RS38935) and (CFSAN00322_RS38930 or CFSAN00322_RS25940) and (CFSAN00322_RS25945 or CFSAN00322_RS43555 or CFSAN00322_RS38925) | -
Dimethyl sulfoxide reductase (Menaquinol), periplasmatic | Dimethyl sulfoxide [periplasm] + Menaquinol 8 [cytosol] → Dimethyl sulfide [periplasm] + H2O [periplasm] + Menaquinone 8 [cytosol] | several | - | - | -
Nitrate reductase (Menaquinol-8), periplasmatic | 2 H+ [cytosol] + Menaquinol 8 [cytosol] + Nitrate [cytosol] → H2O [cytosol] + 2 H+ [periplasm] + Menaquinone 8 [cytosol] + Nitrite [cytosol] | several | - | - | -
Respiratory nitrate reductase, periplasmic (Menaquinol), periplasmatic | Menaquinol 8 [cytosol] + Nitrate [periplasm] → H2O [periplasm] + Menaquinone 8 [cytosol] + Nitrite [periplasm] | several | - | - | -
Ammonia-forming cytochrome c nitrite reductase, periplasmic (Ubiquinol), periplasmatic | 2 H+ [periplasm] + Nitrite [periplasm] + 3 Ubiquinol-8 [cytosol] → 2 H2O [periplasm] + Ammonium [periplasm] + 3 Ubiquinone-8 [cytosol] | several | - | - | -
Trimethylamine N-oxide reductase (menaquinol 8) | H+ + Menaquinol 8 + Trimethylamine N-oxide → H2O + Menaquinone 8 + trimethylamine | cytosol | 1.6.6.9 | (CFSAN00322_RS25945 or CFSAN00322_RS43555 or CFSAN00322_RS38925) and (CFSAN00322_RS38930 or CFSAN00322_RS25940) and (CFSAN00322_RS38935 or CFSAN00322_RS25935 or CFSAN00322_RS40905) | -
Trimethylamine N-oxide reductase menaquinol 8 (extracellular) irreversible, periplasmatic | H+ [periplasm] + Menaquinol 8 [cytosol] + Trimethylamine N-oxide [periplasm] → H2O [periplasm] + Menaquinone 8 [cytosol] + trimethylamine [periplasm] | several | - | - | -
Trimethylamine N-oxide reductase demethylmenaquinol 8 (extracellular), periplasmatic | 2-Demethylmenaquinol 8 [cytosol] + H+ [periplasm] + Trimethylamine N-oxide [periplasm] ⇌ 2-Demethylmenaquinone 8 [cytosol] + H2O [periplasm] + trimethylamine [periplasm] | several | - | - | -
Hydrogenase (Demethylmenaquinone-8: 2 protons) | 2-Demethylmenaquinone 8 + Hydrogen → 2-Demethylmenaquinol 8 | cytosol | 1.12.99.6 | (CFSAN00322_RS27370 or CFSAN00322_RS46030 or CFSAN00322_RS37285) and (CFSAN00322_RS46045 or CFSAN00322_RS27365) | -
Dimethyl sulfoxide reductase (Demethylmenaquinol 8) | 2-Demethylmenaquinol 8 + Dimethyl sulfoxide → 2-Demethylmenaquinone 8 + Dimethyl sulfide + H2O | cytosol | 1.8.5.3 | (CFSAN00322_RS25945 or CFSAN00322_RS43555 or CFSAN00322_RS38925) and (CFSAN00322_RS40905 or CFSAN00322_RS25935 or CFSAN00322_RS38935) and (CFSAN00322_RS25940 or CFSAN00322_RS38930) | -
NADH dehydrogenase (demethylmenaquinone-8 & 0 protons) | 2-Demethylmenaquinone 8 + H+ + NADH → 2-Demethylmenaquinol 8 + NAD+ | cytosol | 1.6.5.3 | CFSAN00322_RS29200 | -
Dimethyl sulfoxide reductase (2-demethylmenaquinone), periplasmatic | 2-Demethylmenaquinol 8 [cytosol] + Dimethyl sulfoxide [periplasm] → 2-Demethylmenaquinone 8 [cytosol] + Dimethyl sulfide [periplasm] + H2O [periplasm] | several | - | - | -
Trimethylamine N-oxide reductase (demethylmenaquinol 8) | 2-Demethylmenaquinol 8 + H+ + Trimethylamine N-oxide → 2-Demethylmenaquinone 8 + H2O + trimethylamine | cytosol | 1.6.6.9 | (CFSAN00322_RS25940 or CFSAN00322_RS38930) and (CFSAN00322_RS25935 or CFSAN00322_RS40905 or CFSAN00322_RS38935) and (CFSAN00322_RS43555 or CFSAN00322_RS25945 or CFSAN00322_RS38925) | -